Amino sugar and nucleotide sugar metabolism in an organism or community that the file does not name
Subsystem of iRC1080-Chapman3 (JamesOrr270/computational_approaches_to_biology), a genome-scale metabolic model of an organism or community that the file does not name. It holds 10 reactions and 10 genes.

1. UDP-L-arabinose 4-epimerase, EC 5.1.3.5
   UDP-D-xylose ⇌ UDP-L-arabinose  (cytosol)
   Genes: CRv4_Au5.s9.g15492.t1

2. UDP-L-arabinose degradation
   H2O + UDP-L-arabinose → L-Arabinose + H+ + UDP  (cytosol)

3. ATP:L-arabinose 1-phosphotransferase, EC 2.7.1.46
   L-Arabinose + ATP → ADP + beta-L-Arabinose 1-phosphate + H+  (cytosol)
   Genes: CRv4_Au5.s3.g10853.t1

4. UTP:UTP-monosaccharide-1-phosphate uridylyltransferase, EC 2.7.7.37
   beta-L-Arabinose 1-phosphate + H+ + UDP → Phosphate + UDP-L-arabinose  (cytosol)
   Genes: CRv4_Au5.s14.g5496.t1

5. UDP-D-galactose:NAD+ 6-oxidoreductase, EC 1.1.1.-
   H2O + 2 NAD+ + UDP-galactose → 3 H+ + 2 NADH + UDP-D-galacturonate  (cytosol)
   Genes: CRv4_Au5.s14.g5665.t1

6. acetyl-CoA:D-glucosamine-6-phosphate N-acetyltransferase
   Acetyl-CoA + D-Glucosamine 6-phosphate → N-Acetyl-D-glucosamine 6-phosphate + CoA + H+  (cytosol)
   Genes: CRv4_Au5.s12.g4266.t1

7. N-Acetyl-D-glucosamine 1-phosphate 1,6-phosphomutase, EC 5.4.2.3
   N-Acetyl-D-glucosamine 6-phosphate ⇌ N-Acetyl-D-glucosamine 1-phosphate  (cytosol)
   Genes: CRv4_Au5.s8.g15056.t1

8. UTP:N-acetyl-alpha-D-glucosamine-1-phosphate uridylyltransferase, EC 2.7.7.23
   N-Acetyl-D-glucosamine 1-phosphate + H+ + UTP ⇌ Diphosphate + UDP-N-acetyl-D-glucosamine  (cytosol)
   Genes: CRv4_Au5.s7.g14340.t1

9. D-glucosamine-6-phosphate aminohydrolase (ketol isomerizing), EC 3.5.99.6
   D-Glucosamine 6-phosphate + H2O ⇌ beta-D-Fructose 6-phosphate + Ammonium  (cytosol)
   Genes: CRv4_Au5.s1.g1656.t1

10. L-glutamine:D-fructose-6-phosphate isomerase (deaminating), EC 2.6.1.16
   beta-D-Fructose 6-phosphate + L-Glutamine → D-Glucosamine 6-phosphate + L-Glutamate  (cytosol)
   Genes: CRv4_Au5.s8.g14973.t1 or CRv4_Au5.s8.g14973.t2

Genes: CRv4_Au5.s3.g10853.t1, CRv4_Au5.s12.g4266.t1, CRv4_Au5.s8.g15056.t1, CRv4_Au5.s1.g1656.t1, CRv4_Au5.s8.g14973.t1, CRv4_Au5.s8.g14973.t2, CRv4_Au5.s9.g15492.t1, CRv4_Au5.s7.g14340.t1, CRv4_Au5.s14.g5665.t1, CRv4_Au5.s14.g5496.t1